L-valine degradation I in an organism or community that the file does not name
Subsystem of Esicyc (sthiele/pyasp), a genome-scale metabolic model of an organism or community that the file does not name. It holds 3 reactions.
The model file names no subsystems; reactions are grouped by the subsystem or pathway that their identifiers have in BiGG, VMH, KEGG or MetaCyc, so a group may be only a fragment of its pathway.

- (S)-methylmalonate-semialdehyde: C4H5O3 + coenzyme A: C21H32N7O16P3S + NAD+: C21H26N7O14P2 + H2O: H2O <=> propanoyl-CoA: C24H36N7O17P3S + bicarbonate: CHO3 + NADH: C21H27N7O14P2 + H+: H in the CCO-CYTOSOL. RXN-11213, no gene assigned.
- H+: H + isobutyryl-CoA: C25H38N7O17P3S + FAD: C27H30N9O15P2 <=> methylacrylyl-CoA: C25H36N7O17P3S + FADH2: C27H33N9O15P2 in the CCO-CYTOSOL. 2-Methylpropanoyl-CoA:(acceptor) 2,3-oxidoreductase, no gene assigned.
- methylacrylyl-CoA: C25H36N7O17P3S + H2O: H2O <=> (S)-3-hydroxy-isobutyryl-CoA: C25H38N7O18P3S in the CCO-CYTOSOL. Enoyl hydrase, no gene assigned.